Nicotinate and nicotinamide metabolism in Enterococcus faecium Aus0004
Subsystem of 1155766.14 (emmamglass/PATHGENN), a genome-scale metabolic model of Enterococcus faecium Aus0004. It holds 18 reactions and 19 genes.
The model file names no subsystems; reactions are grouped by the subsystem or pathway that their identifiers have in BiGG, VMH, KEGG or MetaCyc, so a group may be only a fragment of its pathway.
Identifiers like scya:EJ357_22515 are KEGG genes, often of other species, which seem to stand in for this genome's matching genes.

- Maleate + NH3 <-> Maleamate + H2O in the cytosol. Maleamate Amidohydrolase (EC 3.5.1.107), encoded by scya:EJ357_22515.
- ATP + NAD <-> NADP + ADP + H+ in the cytosol. Rxnbwi-19.X (EC 2.7.1.23), encoded by efc:EFAU004_02476.
- H2O + NAD -> AMP + 2 H+ + Nicotinamide ribonucleotide in the cytosol. NAD diphosphatase (EC 3.6.1.22, 3.6.1.9), encoded by cser:CCO03_11330.
- Nicotinamide ribonucleotide + ATP <-> NAD + PPi in the cytosol. Atp:Nicotinamide-Nucleotide Adenylyltransferase, Nucleus (EC 2.7.7.1, 2.7.7.18), encoded by clt:CM240_1495 or mul:MUL_3692 or smf:Smon_0517 or efc:EFAU004_01311.
- H2O + Nicotinamide ribonucleotide <-> N-Ribosylnicotinamide + Phosphate in the cytosol. Nicotinamide ribonucleotide phosphohydrolase (EC 3.1.3.5), encoded by bmet:BMMGA3_14325 or pste:PSTEL_07250.
- Phosphate + N-Ribosylnicotinamide <-> H+ + Nicotinamide + Ribose 1-phosphate in the cytosol. N-Ribosylnicotinamide:orthophosphate ribosyltransferase (EC 2.4.2.1), encoded by efc:EFAU004_00086 or efc:EFAU004_00085.
- Nicotinamide + H2O <-> Niacin + NH3 in the cytosol. Nicotinamidase (EC 3.5.1.19, 3.5.1.4), encoded by carc:NY10_1468 or afg:AFULGI_00024210 or tep:TepRe1_1603.
- PPi + Nicotinate ribonucleotide <-> PRPP + Niacin in the cytosol. Nicotinate Phosphoribosyltransferase (EC 2.4.2.11), encoded by efc:EFAU004_02353 or aaxa:NCTC10138_01451.
- Nicotinate D-ribonucleoside + Phosphate <-> H+ + Niacin + Ribose 1-phosphate in the cytosol. Nicotinate D-ribonucleoside:orthophosphate ribosyltransferase (EC 2.4.2.1), encoded by efc:EFAU004_00086 or efc:EFAU004_00085.
- H2O + N-Ribosylnicotinamide -> beta-D-Ribofuranose + H+ + Nicotinamide in the cytosol. N-ribosylnicotinamide ribohydrolase (EC 3.2.2.-, 3.2.2.1), encoded by efc:EFAU004_02070.
- ATP + N-Ribosylnicotinamide <-> ADP + H+ + Nicotinamide ribonucleotide in the cytosol. ATP:N-ribosylnicotinamide 5'-phosphotransferase (EC 2.7.1.22), encoded by smf:Smon_0517.
- H2O + Nicotinamide ribonucleotide <-> NH3 + Nicotinate ribonucleotide in the cytosol. Nicotinamide-D-ribonucleotide amidohydrolase (EC 3.5.1.42), encoded by efc:EFAU004_02643.
- Nicotinate ribonucleotide + ATP -> Deamido-NAD + PPi in the cytosol. Atp:Nicotinamide-Nucleotide Adenylyltransferase, Nucleus (EC 2.7.7.1, 2.7.7.18), encoded by clt:CM240_1495 or mul:MUL_3692 or smf:Smon_0517 or efc:EFAU004_01311.
- ATP + NH3 + Deamido-NAD -> NAD + PPi + AMP + 2 H+ in the cytosol. Nad(+) Synthetase (EC 6.3.1.5, 6.3.5.1), encoded by efc:EFAU004_02352.
- H2O + Deamido-NAD <-> AMP + 2 H+ + Nicotinate ribonucleotide in the cytosol. Deamino-NAD+ nucleotidohydrolase (EC 3.6.1.22, 3.6.1.9), encoded by cser:CCO03_11330.
- H2O + Nicotinate ribonucleotide -> Nicotinate D-ribonucleoside + Phosphate in the cytosol. Nicotinate D-ribonucleotide phosphohydrolase (EC 3.1.3.5), encoded by bmet:BMMGA3_14325 or pste:PSTEL_07250.
- CO2 + PPi + Nicotinate ribonucleotide -> Quinolinate + H+ + PRPP in the cytosol. Nicotinate-Nucleotide:Pyrophosphate Phosphoribosyltransferase (Carboxylating) (EC 2.4.2.19), no gene assigned.
- 2 H2O + Phosphate + H+ + Quinolinate -> Glycerone-phosphate + Iminoaspartate in the cytosol. Glycerone Phosphate:Iminosuccinate Alkyltransferase (Cyclizing) (EC 2.5.1.72), no gene assigned.

Genes: carc:NY10_1468, afg:AFULGI_00024210, tep:TepRe1_1603, clt:CM240_1495, mul:MUL_3692, smf:Smon_0517, efc:EFAU004_01311, bmet:BMMGA3_14325, pste:PSTEL_07250, efc:EFAU004_02353, aaxa:NCTC10138_01451, efc:EFAU004_00086, efc:EFAU004_00085, efc:EFAU004_02643, scya:EJ357_22515, efc:EFAU004_02070, efc:EFAU004_02476, efc:EFAU004_02352, cser:CCO03_11330